A KEGG organism pathway
Organism: Peribacillus sp. JNUCC41 (Prokaryotes > Bacteria > Bacilli > Peribacillus)
Derived from the reference map by orthology, which does not show that the pathway is active here.
Only part of this genome's gene assignments is listed here.

Reaction sequence 1
Step 1: Pyruvate => (S)-2-Acetolactate. (S)-2-Acetolactate + CO2 <=> 2 Pyruvate (R00226, EC 2.2.1.6). Catalysed by acetolactate synthase I/II/III large subunit: ilvB (JNUCC41_00975), JNUCC41_13945, JNUCC41_19445, JNUCC41_20700, JNUCC41_23545, JNUCC41_24585; acetolactate synthase I/III small subunit: ilvN (JNUCC41_00970).
Step 2: (S)-2-Acetolactate <=> 3-Hydroxy-3-methyl-2-oxobutanoic acid (R05071, EC 1.1.1.86). Catalysed by ketol-acid reductoisomerase: ilvC (JNUCC41_00965).
Step 3: 3-Hydroxy-3-methyl-2-oxobutanoic acid => (R)-2,3-Dihydroxy-3-methylbutanoate. (R)-2,3-Dihydroxy-3-methylbutanoate + NADP+ <=> 3-Hydroxy-3-methyl-2-oxobutanoic acid + NADPH + H+ (R04440, EC 1.1.1.86). Catalysed by ketol-acid reductoisomerase: ilvC.
- Alternative to steps 2-3: (S)-2-Acetolactate => (R)-2,3-Dihydroxy-3-methylbutanoate. (R)-2,3-Dihydroxy-3-methylbutanoate + NADP+ <=> (S)-2-Acetolactate + NADPH + H+ (R04439, EC 1.1.1.86). Catalysed by ketol-acid reductoisomerase: ilvC.
Step 4: (R)-2,3-Dihydroxy-3-methylbutanoate => 3-Methyl-2-oxobutanoic acid. (R)-2,3-Dihydroxy-3-methylbutanoate <=> 3-Methyl-2-oxobutanoic acid + H2O (R04441, EC 4.2.1.9). Catalysed by dihydroxy-acid dehydratase: JNUCC41_23045, ilvD (JNUCC41_24135).
Step 5: 3-Methyl-2-oxobutanoic acid <=> L-Valine. L-Valine + 2-Oxoglutarate <=> 3-Methyl-2-oxobutanoic acid + L-Glutamate (R01214, EC 2.6.1.42). Catalysed by branched-chain amino acid aminotransferase: JNUCC41_22655.
Step 6: New starting compound: 2-Oxobutanoate => (S)-2-Aceto-2-hydroxybutanoate. Pyruvate + 2-Oxobutanoate <=> (S)-2-Aceto-2-hydroxybutanoate + CO2 (R08648, EC 2.2.1.6). Catalysed by acetolactate synthase I/II/III large subunit: ilvB, JNUCC41_13945, JNUCC41_19445, JNUCC41_20700, JNUCC41_23545, JNUCC41_24585; acetolactate synthase I/III small subunit: ilvN.
Step 7: (S)-2-Aceto-2-hydroxybutanoate <=> (R)-3-Hydroxy-3-methyl-2-oxopentanoate (R05069, EC 1.1.1.86). Catalysed by ketol-acid reductoisomerase: ilvC.
Step 8: (R)-3-Hydroxy-3-methyl-2-oxopentanoate => (R)-2,3-Dihydroxy-3-methylpentanoate. (R)-2,3-Dihydroxy-3-methylpentanoate + NADP+ <=> (R)-3-Hydroxy-3-methyl-2-oxopentanoate + NADPH + H+ (R05068, EC 1.1.1.86). Catalysed by ketol-acid reductoisomerase: ilvC.
Step 9: (R)-2,3-Dihydroxy-3-methylpentanoate => (S)-3-Methyl-2-oxopentanoic acid. (R)-2,3-Dihydroxy-3-methylpentanoate <=> (S)-3-Methyl-2-oxopentanoic acid + H2O (R05070, EC 4.2.1.9). Catalysed by dihydroxy-acid dehydratase: JNUCC41_23045, ilvD.
Step 10: (S)-3-Methyl-2-oxopentanoic acid <=> L-Isoleucine. L-Isoleucine + 2-Oxoglutarate <=> (S)-3-Methyl-2-oxopentanoic acid + L-Glutamate (R02199, EC 2.6.1.42). Catalysed by branched-chain amino acid aminotransferase: JNUCC41_22655.

Reaction sequence 2
Step 1: L-Aspartate => 4-Phospho-L-aspartate. ATP + L-Aspartate <=> ADP + 4-Phospho-L-aspartate (R00480, EC 2.7.2.4). Catalysed by aspartate kinase: JNUCC41_01080, JNUCC41_11730, dapG (JNUCC41_17265).
Step 2: 4-Phospho-L-aspartate => L-Aspartate 4-semialdehyde. L-Aspartate 4-semialdehyde + Orthophosphate + NADP+ <=> 4-Phospho-L-aspartate + NADPH + H+ (R02291, EC 1.2.1.11). Catalysed by aspartate-semialdehyde dehydrogenase: asd (JNUCC41_17260).
Step 3: L-Aspartate 4-semialdehyde => (2S,4S)-4-Hydroxy-2,3,4,5-tetrahydrodipicolinate. L-Aspartate 4-semialdehyde + Pyruvate <=> (2S,4S)-4-Hydroxy-2,3,4,5-tetrahydrodipicolinate + H2O (R10147, EC 4.3.3.7). Catalysed by 4-hydroxy-tetrahydrodipicolinate synthase: dapA (JNUCC41_17270), dapA (JNUCC41_23090), hpaI (JNUCC41_24880).
Step 4: (2S,4S)-4-Hydroxy-2,3,4,5-tetrahydrodipicolinate => 2,3,4,5-Tetrahydrodipicolinate. 2,3,4,5-Tetrahydrodipicolinate + NAD+ + H2O <=> (2S,4S)-4-Hydroxy-2,3,4,5-tetrahydrodipicolinate + NADH + H+ (R04198, EC 1.17.1.8). Catalysed by 4-hydroxy-tetrahydrodipicolinate reductase: JNUCC41_24950. Alternatively: 2,3,4,5-Tetrahydrodipicolinate + NADP+ + H2O <=> (2S,4S)-4-Hydroxy-2,3,4,5-tetrahydrodipicolinate + NADPH + H+ (R04199, EC 1.17.1.8). Catalysed by 4-hydroxy-tetrahydrodipicolinate reductase: JNUCC41_24950.
Step 5: 2,3,4,5-Tetrahydrodipicolinate => N-Acetyl-L-2-amino-6-oxopimelate. 2,3,4,5-Tetrahydrodipicolinate + Acetyl-CoA + H2O <=> N-Acetyl-L-2-amino-6-oxopimelate + CoA (R04364, EC 2.3.1.89). Catalysed by tetrahydrodipicolinate N-acetyltransferase: dapD (JNUCC41_16125).
Step 6: N-Acetyl-L-2-amino-6-oxopimelate => N6-Acetyl-LL-2,6-diaminoheptanedioate. N6-Acetyl-LL-2,6-diaminoheptanedioate + 2-Oxoglutarate <=> N-Acetyl-L-2-amino-6-oxopimelate + L-Glutamate (R04467, EC 2.6.1.-). Catalysed by aminotransferase: JNUCC41_16025.
Step 7: N6-Acetyl-LL-2,6-diaminoheptanedioate => LL-2,6-Diaminoheptanedioate. N6-Acetyl-LL-2,6-diaminoheptanedioate + H2O <=> Acetate + LL-2,6-Diaminoheptanedioate (R02733, EC 3.5.1.47). Catalysed by N-acetyldiaminopimelate deacetylase: JNUCC41_16130.
Step 8: LL-2,6-Diaminoheptanedioate <=> meso-2,6-Diaminoheptanedioate (R02735, EC 5.1.1.7). Catalysed by diaminopimelate epimerase: JNUCC41_23730.
Step 9: meso-2,6-Diaminoheptanedioate => L-Lysine. meso-2,6-Diaminoheptanedioate <=> L-Lysine + CO2 (R00451, EC 4.1.1.20). Catalysed by diaminopimelate decarboxylase: lysA (JNUCC41_25360).

Reaction sequence 3 (genes listed for only part of it)
Step 1: L-Aspartate => 4-Phospho-L-aspartate. Reaction R00480 (JNUCC41_01080, JNUCC41_11730, dapG), as in step 1 of reaction sequence 2.
Step 2: 4-Phospho-L-aspartate => L-Aspartate 4-semialdehyde. Reaction R02291 (asd), as in step 2 of reaction sequence 2.
Step 3: L-Aspartate 4-semialdehyde => L-Homoserine. L-Homoserine + NAD+ <=> L-Aspartate 4-semialdehyde + NADH + H+ (R01773, EC 1.1.1.3). Catalysed by homoserine dehydrogenase: JNUCC41_06880. Alternatively: L-Homoserine + NADP+ <=> L-Aspartate 4-semialdehyde + NADPH + H+ (R01775, EC 1.1.1.3). Catalysed by homoserine dehydrogenase: JNUCC41_06880.
Step 4: L-Homoserine => O-Succinyl-L-homoserine. Succinyl-CoA + L-Homoserine <=> CoA + O-Succinyl-L-homoserine (R01777, EC 2.3.1.46). Catalysed by homoserine O-succinyltransferase/O-acetyltransferase: metA (JNUCC41_24170).
Step 5: O-Succinyl-L-homoserine => L-Cystathionine. O-Succinyl-L-homoserine + L-Cysteine <=> L-Cystathionine + Succinate (R03260, EC 2.5.1.48). Catalysed by cystathionine gamma-synthase: JNUCC41_14440.
Step 6: From the product of step 3: L-Homoserine => O-Phospho-L-homoserine. ATP + L-Homoserine <=> ADP + O-Phospho-L-homoserine (R01771, EC 2.7.1.39). Catalysed by homoserine kinase: JNUCC41_06870.
Step 7: O-Phospho-L-homoserine => L-Cystathionine. Reaction R13363.
Step 8: L-Cystathionine => L-Homocysteine. L-Cystathionine + H2O <=> L-Homocysteine + Ammonia + Pyruvate (R01286, EC 4.4.1.13). Catalysed by cysteine-S-conjugate beta-lyase: metC (JNUCC41_14435); cysteine-S-conjugate beta-lyase: JNUCC41_06665, JNUCC41_10910.
Step 9: L-Homocysteine => L-Methionine. 5-Methyltetrahydrofolate + L-Homocysteine <=> Tetrahydrofolate + L-Methionine (R00946, EC 2.1.1.13). Catalysed by 5-methyltetrahydrofolate--homocysteine methyltransferase: metH (JNUCC41_23705); methionine synthase / methylenetetrahydrofolate reductase (NADH): JNUCC41_23710. Alternatively: 5-Methyltetrahydropteroyltri-L-glutamate + L-Homocysteine <=> Tetrahydropteroyltri-L-glutamate + L-Methionine (R04405, EC 2.1.1.14). Catalysed by 5-methyltetrahydropteroyltriglutamate--homocysteine methyltransferase: metE (JNUCC41_12775).

Reaction sequence 4
Step 1: 5-Phospho-alpha-D-ribose 1-diphosphate => 1-(5-Phospho-D-ribosyl)-ATP. 1-(5-Phospho-D-ribosyl)-ATP + Diphosphate <=> ATP + 5-Phospho-alpha-D-ribose 1-diphosphate (R01071, EC 2.4.2.17). Catalysed by ATP phosphoribosyltransferase: JNUCC41_07450; ATP phosphoribosyltransferase regulatory subunit: JNUCC41_07455.
Step 2: 1-(5-Phospho-D-ribosyl)-ATP => Phosphoribosyl-AMP. 1-(5-Phospho-D-ribosyl)-ATP + H2O <=> Phosphoribosyl-AMP + Diphosphate (R04035, EC 3.6.1.31). Catalysed by phosphoribosyl-AMP cyclohydrolase / phosphoribosyl-ATP pyrophosphohydrolase: JNUCC41_07420.
Step 3: Phosphoribosyl-AMP => 5-(5-Phospho-D-ribosylaminoformimino)-1-(5-phosphoribosyl)-imidazole-4-carboxamide. Phosphoribosyl-AMP + H2O <=> 5-(5-Phospho-D-ribosylaminoformimino)-1-(5-phosphoribosyl)-imidazole-4-carboxamide (R04037, EC 3.5.4.19). Catalysed by phosphoribosyl-AMP cyclohydrolase / phosphoribosyl-ATP pyrophosphohydrolase: JNUCC41_07420.
Step 4: 5-(5-Phospho-D-ribosylaminoformimino)-1-(5-phosphoribosyl)-imidazole-4-carboxamide <=> N-(5'-Phospho-D-1'-ribulosylformimino)-5-amino-1-(5''-phospho-D-ribosyl)-4-imidazolecarboxamide (R04640, EC 5.3.1.16). Catalysed by phosphoribosylformimino-5-aminoimidazole carboxamide ribotide isomerase: hisA (JNUCC41_07430).
Step 5: N-(5'-Phospho-D-1'-ribulosylformimino)-5-amino-1-(5''-phospho-D-ribosyl)-4-imidazolecarboxamide => D-erythro-1-(Imidazol-4-yl)glycerol 3-phosphate. N-(5'-Phospho-D-1'-ribulosylformimino)-5-amino-1-(5''-phospho-D-ribosyl)-4-imidazolecarboxamide + L-Glutamine <=> D-erythro-1-(Imidazol-4-yl)glycerol 3-phosphate + 1-(5'-Phosphoribosyl)-5-amino-4-imidazolecarboxamide + L-Glutamate (R04558, EC 4.3.2.10). Catalysed by imidazole glycerol-phosphate synthase subunit HisF: hisF (JNUCC41_07425); imidazole glycerol-phosphate synthase subunit HisH: hisH (JNUCC41_07435).
Step 6: D-erythro-1-(Imidazol-4-yl)glycerol 3-phosphate => 3-(Imidazol-4-yl)-2-oxopropyl phosphate. D-erythro-1-(Imidazol-4-yl)glycerol 3-phosphate <=> 3-(Imidazol-4-yl)-2-oxopropyl phosphate + H2O (R03457, EC 4.2.1.19). Catalysed by imidazoleglycerol-phosphate dehydratase: hisB (JNUCC41_07440).
Step 7: 3-(Imidazol-4-yl)-2-oxopropyl phosphate => L-Histidinol phosphate. L-Histidinol phosphate + 2-Oxoglutarate <=> 3-(Imidazol-4-yl)-2-oxopropyl phosphate + L-Glutamate (R03243, EC 2.6.1.9). Catalysed by histidinol-phosphate aminotransferase: JNUCC41_14335, JNUCC41_25020.
Step 8: L-Histidinol phosphate => L-Histidinol. L-Histidinol phosphate + H2O <=> L-Histidinol + Orthophosphate (R03013, EC 3.1.3.15). Catalysed by histidinol-phosphatase (PHP family): hisJ (JNUCC41_01615), JNUCC41_24285.
Step 9: L-Histidinol => L-Histidinal. L-Histidinol + NAD+ <=> L-Histidinal + NADH + H+ (R03012, EC 1.1.1.23). Catalysed by histidinol dehydrogenase: hisD (JNUCC41_07445).
Step 10: L-Histidinal => L-Histidine. L-Histidinal + H2O + NAD+ <=> L-Histidine + NADH + H+ (R01163, EC 1.1.1.23). Catalysed by histidinol dehydrogenase: hisD.

Reaction sequence 5
Step 1: Phosphoenolpyruvate + D-Erythrose 4-phosphate => 2-Dehydro-3-deoxy-D-arabino-heptonate 7-phosphate. Phosphoenolpyruvate + D-Erythrose 4-phosphate + H2O <=> 2-Dehydro-3-deoxy-D-arabino-heptonate 7-phosphate + Orthophosphate (R01826, EC 2.5.1.54). Catalysed by 3-deoxy-7-phosphoheptulonate synthase / chorismate mutase: JNUCC41_01670.
Step 2: 2-Dehydro-3-deoxy-D-arabino-heptonate 7-phosphate => 3-Dehydroquinate. 2-Dehydro-3-deoxy-D-arabino-heptonate 7-phosphate <=> 3-Dehydroquinate + Orthophosphate (R03083, EC 4.2.3.4). Catalysed by 3-dehydroquinate synthase: JNUCC41_25030.
Step 3: 3-Dehydroquinate => 3-Dehydroshikimate. 3-Dehydroquinate <=> 3-Dehydroshikimate + H2O (R03084, EC 4.2.1.10). Catalysed by 3-dehydroquinate dehydratase I: JNUCC41_11055; 3-dehydroquinate dehydratase II: aroQ (JNUCC41_25830).
Step 4: 3-Dehydroshikimate => Shikimate. Shikimate + NADP+ <=> 3-Dehydroshikimate + NADPH + H+ (R02413, EC 1.1.1.25). Catalysed by shikimate dehydrogenase: aroE (JNUCC41_26425).
Step 5: Shikimate => Shikimate 3-phosphate. ATP + Shikimate <=> ADP + Shikimate 3-phosphate (R02412, EC 2.7.1.71). Catalysed by shikimate kinase: JNUCC41_11075.
Step 6: Shikimate 3-phosphate => 5-O-(1-Carboxyvinyl)-3-phosphoshikimate. Phosphoenolpyruvate + Shikimate 3-phosphate <=> Orthophosphate + 5-O-(1-Carboxyvinyl)-3-phosphoshikimate (R03460, EC 2.5.1.19). Catalysed by 3-phosphoshikimate 1-carboxyvinyltransferase: aroA (JNUCC41_25010).
Step 7: 5-O-(1-Carboxyvinyl)-3-phosphoshikimate => Chorismate. 5-O-(1-Carboxyvinyl)-3-phosphoshikimate <=> Chorismate + Orthophosphate (R01714, EC 4.2.3.5). Catalysed by chorismate synthase: aroC (JNUCC41_25035).

Reaction sequence 6
Step 1: Glycerone phosphate <=> D-Glyceraldehyde 3-phosphate. D-Glyceraldehyde 3-phosphate <=> Glycerone phosphate (R01015, EC 5.3.1.1). Catalysed by triosephosphate isomerase (TIM): JNUCC41_07345.
Step 2: D-Glyceraldehyde 3-phosphate <=> 3-Phospho-D-glyceroyl phosphate. D-Glyceraldehyde 3-phosphate + Orthophosphate + NAD+ <=> 3-Phospho-D-glyceroyl phosphate + NADH + H+ (R01061, EC 1.2.1.12, 1.2.1.59). Catalysed by glyceraldehyde 3-phosphate dehydrogenase (phosphorylating): gap (JNUCC41_07355); glyceraldehyde-3-phosphate dehydrogenase (NAD(P)+) (phosphorylating): JNUCC41_01315. Alternatively: D-Glyceraldehyde 3-phosphate + Orthophosphate + NADP+ <=> 3-Phospho-D-glyceroyl phosphate + NADPH + H+ (R01063, EC 1.2.1.59). Catalysed by glyceraldehyde-3-phosphate dehydrogenase (NAD(P)+) (phosphorylating): JNUCC41_01315.
Step 3: 3-Phospho-D-glyceroyl phosphate <=> 3-Phospho-D-glycerate. ATP + 3-Phospho-D-glycerate <=> ADP + 3-Phospho-D-glyceroyl phosphate (R01512, EC 2.7.2.3). Catalysed by phosphoglycerate kinase: JNUCC41_07350.
Step 4: 3-Phospho-D-glycerate <=> 2-Phospho-D-glycerate. 2-Phospho-D-glycerate <=> 3-Phospho-D-glycerate (R01518, EC 5.4.2.11, 5.4.2.12). Catalysed by 2,3-bisphosphoglycerate-dependent phosphoglycerate mutase: JNUCC41_03790, JNUCC41_17465; 2,3-bisphosphoglycerate-independent phosphoglycerate mutase: JNUCC41_07340.
Step 5: 2-Phospho-D-glycerate <=> Phosphoenolpyruvate. 2-Phospho-D-glycerate <=> Phosphoenolpyruvate + H2O (R00658, EC 4.2.1.11). Catalysed by enolase 1/2/3: eno (JNUCC41_07335).
Step 6: Phosphoenolpyruvate => Pyruvate. ATP + Pyruvate <=> ADP + Phosphoenolpyruvate (R00200, EC 2.7.1.40). Catalysed by pyruvate kinase: pyk (JNUCC41_01400).

Reaction sequence 7
Step 1: Chorismate => Anthranilate. Chorismate + Ammonia <=> Anthranilate + Pyruvate + H2O (R00985, EC 4.1.3.27). Catalysed by anthranilate synthase component I: trpE (JNUCC41_16220); anthranilate synthase component II: JNUCC41_16225. Alternatively: Chorismate + L-Glutamine <=> Anthranilate + Pyruvate + L-Glutamate (R00986, EC 4.1.3.27). Catalysed by anthranilate synthase component I: trpE; anthranilate synthase component II: JNUCC41_16225.
Step 2: Anthranilate => N-(5-Phospho-D-ribosyl)anthranilate. N-(5-Phospho-D-ribosyl)anthranilate + Diphosphate <=> Anthranilate + 5-Phospho-alpha-D-ribose 1-diphosphate (R01073, EC 2.4.2.18). Catalysed by anthranilate phosphoribosyltransferase: trpD (JNUCC41_16230).
Step 3: N-(5-Phospho-D-ribosyl)anthranilate <=> 1-(2-Carboxyphenylamino)-1-deoxy-D-ribulose 5-phosphate (R03509, EC 5.3.1.24). Catalysed by phosphoribosylanthranilate isomerase: JNUCC41_16240.
Step 4: 1-(2-Carboxyphenylamino)-1-deoxy-D-ribulose 5-phosphate => Indoleglycerol phosphate. 1-(2-Carboxyphenylamino)-1-deoxy-D-ribulose 5-phosphate <=> Indoleglycerol phosphate + CO2 + H2O (R03508, EC 4.1.1.48). Catalysed by indole-3-glycerol phosphate synthase: trpC (JNUCC41_16235).
Step 5: Indoleglycerol phosphate => L-Tryptophan. L-Serine + Indoleglycerol phosphate <=> L-Tryptophan + D-Glyceraldehyde 3-phosphate + H2O (R02722, EC 4.2.1.20). Catalysed by tryptophan synthase alpha chain: JNUCC41_16250; tryptophan synthase beta chain: trpB (JNUCC41_14805), trpB (JNUCC41_16245).

Reaction sequence 8
Step 1: L-Glutamate => N-Acetyl-L-glutamate. Acetyl-CoA + L-Glutamate <=> CoA + N-Acetyl-L-glutamate (R00259, EC 2.3.1.1). Catalysed by glutamate N-acetyltransferase / amino-acid N-acetyltransferase: argJ (JNUCC41_14970).
Step 2: N-Acetyl-L-glutamate => N-Acetyl-L-glutamate 5-phosphate. ATP + N-Acetyl-L-glutamate <=> ADP + N-Acetyl-L-glutamate 5-phosphate (R02649, EC 2.7.2.8). Catalysed by acetylglutamate kinase: argB (JNUCC41_14975).
Step 3: N-Acetyl-L-glutamate 5-phosphate => N-Acetyl-L-glutamate 5-semialdehyde. N-Acetyl-L-glutamate 5-semialdehyde + Orthophosphate + NADP+ <=> N-Acetyl-L-glutamate 5-phosphate + NADPH + H+ (R03443, EC 1.2.1.38). Catalysed by N-acetyl-gamma-glutamyl-phosphate reductase: JNUCC41_14965.
Step 4: N-Acetyl-L-glutamate 5-semialdehyde => N-Acetylornithine. N-Acetylornithine + 2-Oxoglutarate <=> N-Acetyl-L-glutamate 5-semialdehyde + L-Glutamate (R02283, EC 2.6.1.11). Catalysed by acetylornithine/N-succinyldiaminopimelate aminotransferase: JNUCC41_14980.
Step 5: N-Acetylornithine => L-Ornithine. N-Acetylornithine + H2O <=> Acetate + L-Ornithine (R00669, EC 3.5.1.16). Catalysed by acetylornithine deacetylase: JNUCC41_02390, JNUCC41_02965, JNUCC41_23985. Alternatively: N-Acetylornithine + L-Glutamate <=> L-Ornithine + N-Acetyl-L-glutamate (R02282, EC 2.3.1.35). Catalysed by glutamate N-acetyltransferase / amino-acid N-acetyltransferase: argJ.

Reaction sequence 9
Step 1: L-Methionine => S-Adenosyl-L-methionine. Orthophosphate + Diphosphate + S-Adenosyl-L-methionine <=> ATP + L-Methionine + H2O (R00177, EC 2.5.1.6). Catalysed by S-adenosylmethionine synthetase: JNUCC41_05935.
Step 2: S-Adenosyl-L-methionine <=> S-Adenosyl-L-homocysteine (R10404, EC 2.1.1.-). Catalysed by putative AdoMet-dependent methyltransferase: JNUCC41_26490.
Step 3: S-Adenosyl-L-homocysteine => S-Ribosyl-L-homocysteine. S-Adenosyl-L-homocysteine + H2O <=> S-Ribosyl-L-homocysteine + Adenine (R00194, EC 3.2.2.9). Catalysed by adenosylhomocysteine nucleosidase: JNUCC41_03225, JNUCC41_04660, mtnN (JNUCC41_26485).
Step 4: S-Ribosyl-L-homocysteine => L-Homocysteine. S-Ribosyl-L-homocysteine <=> (S)-4,5-Dihydroxypentane-2,3-dione + L-Homocysteine (R01291, EC 4.4.1.21). Catalysed by S-ribosylhomocysteine lyase: JNUCC41_06030.
Step 5: L-Homocysteine => L-Cystathionine. O-Acetyl-L-serine + L-Homocysteine <=> L-Cystathionine + Acetate (R10305, EC 2.5.1.134). Catalysed by cystathionine beta-synthase (O-acetyl-L-serine): JNUCC41_26480.
Step 6: L-Cystathionine => L-Cysteine. L-Cystathionine + H2O <=> L-Cysteine + Ammonia + 2-Oxobutanoate (R01001, EC 4.4.1.1). Catalysed by cystathionine gamma-lyase / homocysteine desulfhydrase: JNUCC41_26475.

Reaction sequence 10
Step 1: D-Fructose 6-phosphate + D-Glyceraldehyde 3-phosphate <=> D-Erythrose 4-phosphate + D-Xylulose 5-phosphate (R01067, EC 2.2.1.1). Catalysed by transketolase: JNUCC41_13930, JNUCC41_13935, tkt (JNUCC41_19055).
Step 2: D-Erythrose 4-phosphate + D-Fructose 6-phosphate <=> Sedoheptulose 7-phosphate + D-Glyceraldehyde 3-phosphate. Sedoheptulose 7-phosphate + D-Glyceraldehyde 3-phosphate <=> D-Erythrose 4-phosphate + D-Fructose 6-phosphate (R08575, EC 2.2.1.2). Catalysed by transaldolase: fsa (JNUCC41_08165).
Step 3: Sedoheptulose 7-phosphate + D-Glyceraldehyde 3-phosphate <=> D-Ribose 5-phosphate + D-Xylulose 5-phosphate (R01641, EC 2.2.1.1). Catalysed by transketolase: JNUCC41_13930, JNUCC41_13935, tkt.
Step 4: D-Xylulose 5-phosphate <=> D-Ribulose 5-phosphate. D-Ribulose 5-phosphate <=> D-Xylulose 5-phosphate (R01529, EC 5.1.3.1). Catalysed by ribulose-phosphate 3-epimerase: JNUCC41_16755.
Step 5: D-Ribulose 5-phosphate <=> D-Ribose 5-phosphate. D-Ribose 5-phosphate <=> D-Ribulose 5-phosphate (R01056, EC 5.3.1.6). Catalysed by ribose 5-phosphate isomerase B: rpiB (JNUCC41_08100).

Reaction sequence 11
Step 1: D-Ribulose 5-phosphate + Formaldehyde <=> D-arabino-Hex-3-ulose 6-phosphate (R05338, EC 4.1.2.43). Catalysed by 3-hexulose-6-phosphate synthase: hxlA (JNUCC41_18600).
Step 2: D-arabino-Hex-3-ulose 6-phosphate <=> D-Fructose 6-phosphate (R05339, EC 5.3.1.27). Catalysed by 6-phospho-3-hexuloisomerase: hxlB (JNUCC41_18595).
Step 3: D-Fructose 6-phosphate <=> D-Fructose 1,6-bisphosphate. ATP + D-Fructose 6-phosphate <=> ADP + D-Fructose 1,6-bisphosphate (R00756, EC 2.7.1.11). Catalysed by 6-phosphofructokinase 1: pfkA (JNUCC41_01405).
Step 4: D-Fructose 1,6-bisphosphate <=> D-Glyceraldehyde 3-phosphate. D-Fructose 1,6-bisphosphate <=> Glycerone phosphate + D-Glyceraldehyde 3-phosphate (R01068, EC 4.1.2.13). Catalysed by fructose-bisphosphate aldolase, class II: JNUCC41_08170, JNUCC41_13900.

Reaction sequence 12
Step 1: 3-Phospho-D-glycerate <=> 3-Phosphonooxypyruvate. 3-Phospho-D-glycerate + NAD+ <=> 3-Phosphonooxypyruvate + NADH + H+ (R01513, EC 1.1.1.95). Catalysed by D-3-phosphoglycerate dehydrogenase / 2-oxoglutarate reductase: JNUCC41_03525, JNUCC41_18445, JNUCC41_23000, JNUCC41_24600, JNUCC41_25245.
Step 2: 3-Phosphonooxypyruvate <=> O-Phospho-L-serine. O-Phospho-L-serine + 2-Oxoglutarate <=> 3-Phosphonooxypyruvate + L-Glutamate (R04173, EC 2.6.1.52). Catalysed by phosphoserine aminotransferase: serC (JNUCC41_14665).
Step 3: O-Phospho-L-serine => L-Serine. O-Phospho-L-serine + H2O <=> L-Serine + Orthophosphate (R00582, EC 3.1.3.3). Catalysed by phosphoserine phosphatase: JNUCC41_08450; phosphoserine phosphatase: JNUCC41_12995.

Reaction sequence 13
Step 1: Oxaloacetate + Acetyl-CoA => Citrate. Citrate + CoA <=> Acetyl-CoA + H2O + Oxaloacetate (R00351, EC 2.3.3.5). Catalysed by 2-methylcitrate synthase: citZ (JNUCC41_01370).
Step 2: Citrate => Isocitrate. Citrate <=> cis-Aconitate + H2O (R01325, EC 4.2.1.3). Catalysed by aconitate hydratase A / 2-methylisocitrate dehydratase: acnA (JNUCC41_20435). Then: Isocitrate <=> cis-Aconitate + H2O (R01900, EC 4.2.1.3). Catalysed by aconitate hydratase A / 2-methylisocitrate dehydratase: acnA. Alternatively: Citrate <=> Isocitrate (R01324, EC 4.2.1.3). Catalysed by aconitate hydratase A / 2-methylisocitrate dehydratase: acnA.
Step 3: Isocitrate => 2-Oxoglutarate. Isocitrate + NADP+ <=> Oxalosuccinate + NADPH + H+ (R01899, EC 1.1.1.42). Catalysed by isocitrate dehydrogenase: icd (JNUCC41_01365). Then: Oxalosuccinate <=> 2-Oxoglutarate + CO2 (R00268, EC 1.1.1.42). Catalysed by isocitrate dehydrogenase: icd. Alternatively: Isocitrate + NADP+ <=> 2-Oxoglutarate + CO2 + NADPH + H+ (R00267, EC 1.1.1.42). Catalysed by isocitrate dehydrogenase: icd.

Reaction sequence 14
Step 1: L-Glutamate => L-Glutamyl 5-phosphate. ATP + L-Glutamate <=> ADP + L-Glutamyl 5-phosphate (R00239, EC 2.7.2.11). Catalysed by glutamate 5-kinase: JNUCC41_24620.
Step 2: L-Glutamyl 5-phosphate => L-Glutamate 5-semialdehyde. L-Glutamate 5-semialdehyde + Orthophosphate + NADP+ <=> L-Glutamyl 5-phosphate + NADPH + H+ (R03313, EC 1.2.1.41). Catalysed by glutamate-5-semialdehyde dehydrogenase: JNUCC41_24615.
Step 3: L-Glutamate 5-semialdehyde => (S)-1-Pyrroline-5-carboxylate. L-Glutamate 5-semialdehyde <=> (S)-1-Pyrroline-5-carboxylate + H2O (R03314). Non-enzymatic.
Step 4: (S)-1-Pyrroline-5-carboxylate => L-Proline. L-Proline + NADP+ <=> (S)-1-Pyrroline-5-carboxylate + NADPH + H+ (R01251, EC 1.5.1.2). Catalysed by pyrroline-5-carboxylate reductase: proC (JNUCC41_10795), proC (JNUCC41_13620), proC (JNUCC41_25525).

Reaction sequence 15
Step 1: Carbamoyl phosphate + L-Ornithine => L-Citrulline. Carbamoyl phosphate + L-Ornithine <=> Orthophosphate + L-Citrulline (R01398, EC 2.1.3.3). Catalysed by ornithine carbamoyltransferase: argF (JNUCC41_14995).
Step 2: L-Citrulline + L-Aspartate => N-(L-Arginino)succinate. ATP + L-Citrulline + L-Aspartate <=> AMP + Diphosphate + N-(L-Arginino)succinate (R01954, EC 6.3.4.5). Catalysed by argininosuccinate synthase: JNUCC41_01485.
Step 3: N-(L-Arginino)succinate => L-Arginine + Fumarate. N-(L-Arginino)succinate <=> Fumarate + L-Arginine (R01086, EC 4.3.2.1). Catalysed by argininosuccinate lyase: argH (JNUCC41_01480), argH (JNUCC41_03650), argH (JNUCC41_12165).

Reaction sequence 16
Step 1: L-Serine => O-Acetyl-L-serine. L-Serine + Acetyl-CoA <=> O-Acetyl-L-serine + CoA (R00586, EC 2.3.1.30). Catalysed by serine O-acetyltransferase: cysE (JNUCC41_09555).
Step 2: O-Acetyl-L-serine + Hydrogen sulfide => L-Cysteine. O-Acetyl-L-serine + Hydrogen sulfide <=> L-Cysteine + Acetate (R00897, EC 2.5.1.47). Catalysed by cysteine synthase: cysK (JNUCC41_09395), cysK (JNUCC41_14585).

Reaction sequence 17 (genes listed for only part of it)
Step 1: L-Aspartate => 4-Phospho-L-aspartate. Reaction R00480 (JNUCC41_01080, JNUCC41_11730, dapG), as in step 1 of reaction sequence 2.
Step 2: 4-Phospho-L-aspartate => L-Aspartate 4-semialdehyde. Reaction R02291 (asd), as in step 2 of reaction sequence 2.
Step 3: L-Aspartate 4-semialdehyde => (2S,4S)-4-Hydroxy-2,3,4,5-tetrahydrodipicolinate. Reaction R10147 (dapA, hpaI), as in step 3 of reaction sequence 2.
Step 4: (2S,4S)-4-Hydroxy-2,3,4,5-tetrahydrodipicolinate => 2,3,4,5-Tetrahydrodipicolinate. Reaction R04198 (JNUCC41_24950), as in step 4 of reaction sequence 2. Alternatively: Reaction R04199 (JNUCC41_24950), as in step 4 of reaction sequence 2.
Step 5: 2,3,4,5-Tetrahydrodipicolinate => N-Succinyl-2-L-amino-6-oxoheptanedioate. Reaction R04365.
Step 6: N-Succinyl-2-L-amino-6-oxoheptanedioate => N-Succinyl-LL-2,6-diaminoheptanedioate. N-Succinyl-LL-2,6-diaminoheptanedioate + 2-Oxoglutarate <=> N-Succinyl-2-L-amino-6-oxoheptanedioate + L-Glutamate (R04475, EC 2.6.1.17). Catalysed by acetylornithine/N-succinyldiaminopimelate aminotransferase: JNUCC41_14980.
Step 7: N-Succinyl-LL-2,6-diaminoheptanedioate => LL-2,6-Diaminoheptanedioate. N-Succinyl-LL-2,6-diaminoheptanedioate + H2O <=> Succinate + LL-2,6-Diaminoheptanedioate (R02734, EC 3.5.1.18). Catalysed by succinyl-diaminopimelate desuccinylase: pepV (JNUCC41_01795), JNUCC41_04505, JNUCC41_11805.
Step 8: LL-2,6-Diaminoheptanedioate => meso-2,6-Diaminoheptanedioate. Reaction R02735 (JNUCC41_23730), as in step 8 of reaction sequence 2.
Step 9: meso-2,6-Diaminoheptanedioate => L-Lysine. Reaction R00451 (lysA), as in step 9 of reaction sequence 2.

Reaction sequence 18
Step 1: Chorismate <=> Prephenate (R01715, EC 5.4.99.5). Catalysed by chorismate mutase: aroH (JNUCC41_25025); chorismate mutase: JNUCC41_00745; 3-deoxy-7-phosphoheptulonate synthase / chorismate mutase: JNUCC41_01670.
Step 2: Prephenate => Phenylpyruvate. Prephenate <=> Phenylpyruvate + H2O + CO2 (R01373, EC 4.2.1.51, 4.2.1.91). Catalysed by cyclohexadienyl dehydratase: JNUCC41_05245; prephenate dehydratase: pheA (JNUCC41_00740).
Step 3: Phenylpyruvate => L-Phenylalanine. L-Phenylalanine + 2-Oxoglutarate <=> Phenylpyruvate + L-Glutamate (R00694, EC 2.6.1.1, 2.6.1.9). Catalysed by aspartate aminotransferase: JNUCC41_24890; histidinol-phosphate aminotransferase: JNUCC41_14335, JNUCC41_25020.

Reaction sequence 19
Step 1: Chorismate => Prephenate. Reaction R01715 (aroH, JNUCC41_00745, JNUCC41_01670), as in step 1 of reaction sequence 18.
Step 2: Prephenate => 3-(4-Hydroxyphenyl)pyruvate. Prephenate + NAD+ <=> 3-(4-Hydroxyphenyl)pyruvate + CO2 + NADH + H+ (R01728, EC 1.3.1.12). Catalysed by prephenate dehydrogenase: JNUCC41_25015.
Step 3: 3-(4-Hydroxyphenyl)pyruvate => L-Tyrosine. L-Tyrosine + 2-Oxoglutarate <=> 3-(4-Hydroxyphenyl)pyruvate + L-Glutamate (R00734, EC 2.6.1.1, 2.6.1.9). Catalysed by aspartate aminotransferase: JNUCC41_24890; histidinol-phosphate aminotransferase: JNUCC41_14335, JNUCC41_25020.

Reaction sequence 20 (genes listed for only part of it)
Step 1: Pyruvate => (R)-2-Methylmalate. Reaction R07399.
Step 2: (R)-2-Methylmalate => 2-Methylmaleate. (R)-2-Methylmalate <=> 2-Methylmaleate + H2O (R03896, EC 4.2.1.35). Catalysed by 3-isopropylmalate/(R)-2-methylmalate dehydratase large subunit: leuC (JNUCC41_00950); 3-isopropylmalate/(R)-2-methylmalate dehydratase small subunit: leuD (JNUCC41_00945).
Step 3: 2-Methylmaleate => D-erythro-3-Methylmalate. 2-Methylmaleate + H2O <=> D-erythro-3-Methylmalate (R03898, EC 4.2.1.35). Catalysed by 3-isopropylmalate/(R)-2-methylmalate dehydratase large subunit: leuC; 3-isopropylmalate/(R)-2-methylmalate dehydratase small subunit: leuD.
Step 4: D-erythro-3-Methylmalate => 2-Oxobutanoate. 2-Oxobutanoate + CO2 + NADH + H+ <=> D-erythro-3-Methylmalate + NAD+ (R00994, EC 1.1.1.85). Catalysed by 3-isopropylmalate dehydrogenase: leuB (JNUCC41_00955).

Further reactions
- N-Acetyl-L-citrulline => L-Citrulline. N-Acetyl-L-citrulline + H2O <=> Acetate + L-Citrulline (R09107, EC 3.5.1.16). Catalysed by acetylornithine deacetylase: JNUCC41_02390, JNUCC41_02965, JNUCC41_23985.
- 2,3,4,5-Tetrahydrodipicolinate => LL-2,6-Diaminoheptanedioate. LL-2,6-Diaminoheptanedioate + 2-Oxoglutarate <=> 2,3,4,5-Tetrahydrodipicolinate + L-Glutamate + H2O (R07613, EC 2.6.1.83). Catalysed by LL-diaminopimelate aminotransferase: JNUCC41_12500, JNUCC41_23550.
- L-Threonine => 2-Oxobutanoate. L-Threonine <=> 2-Oxobutanoate + Ammonia (R00996, EC 4.3.1.19). Catalysed by threonine dehydratase: ilvA (JNUCC41_24080).
- L-Arginine => L-Ornithine + Urea. L-Arginine + H2O <=> L-Ornithine + Urea (R00551, EC 3.5.3.1). Catalysed by arginase: rocF (JNUCC41_09945), rocF (JNUCC41_21405).
- O-Phospho-L-homoserine => L-Threonine. O-Phospho-L-homoserine + H2O <=> L-Threonine + Orthophosphate (R01466, EC 4.2.3.1). Catalysed by threonine synthase: JNUCC41_06875.
- L-Arogenate => L-Phenylalanine. L-Arogenate <=> L-Phenylalanine + H2O + CO2 (R00691, EC 4.2.1.51, 4.2.1.91). Catalysed by cyclohexadienyl dehydratase: JNUCC41_05245; prephenate dehydratase: pheA.
- D-Ribose 5-phosphate => 5-Phospho-alpha-D-ribose 1-diphosphate. ATP + D-Ribose 5-phosphate <=> AMP + 5-Phospho-alpha-D-ribose 1-diphosphate (R01049, EC 2.7.6.1). Catalysed by ribose-phosphate pyrophosphokinase: JNUCC41_09255.
- L-Aspartate 4-semialdehyde => L-2,4-Diaminobutanoate. L-Glutamate + L-Aspartate 4-semialdehyde <=> 2-Oxoglutarate + L-2,4-Diaminobutanoate (R06977, EC 2.6.1.76). Catalysed by diaminobutyrate-2-oxoglutarate transaminase: JNUCC41_08745.
- Pyruvate => Oxaloacetate. ATP + Pyruvate + HCO3- <=> ADP + Orthophosphate + Oxaloacetate (R00344, EC 6.4.1.1). Catalysed by pyruvate carboxylase: pyc (JNUCC41_16320).
- 3-Methyl-2-oxobutanoic acid => alpha-Isopropylmalate. alpha-Isopropylmalate + CoA <=> Acetyl-CoA + 3-Methyl-2-oxobutanoic acid + H2O (R01213, EC 2.3.3.13). Catalysed by 2-isopropylmalate synthase: JNUCC41_00960.
- alpha-Isopropylmalate => (2R,3S)-3-Isopropylmalate. (2R,3S)-3-Isopropylmalate <=> alpha-Isopropylmalate (R10170, EC 4.2.1.33). Catalysed by 3-isopropylmalate/(R)-2-methylmalate dehydratase large subunit: leuC; 3-isopropylmalate/(R)-2-methylmalate dehydratase small subunit: leuD.
- (2R,3S)-3-Isopropylmalate => 4-Methyl-2-oxopentanoate. (2R,3S)-3-Isopropylmalate + NAD+ <=> 4-Methyl-2-oxopentanoate + CO2 + NADH + H+ (R10052, EC 1.1.1.85). Catalysed by 3-isopropylmalate dehydrogenase: leuB.
- L-Aspartate <=> Oxaloacetate. L-Aspartate + 2-Oxoglutarate <=> Oxaloacetate + L-Glutamate (R00355, EC 2.6.1.1). Catalysed by aspartate aminotransferase: JNUCC41_24890.
- L-Aspartate => L-Asparagine. ATP + L-Aspartate + L-Glutamine + H2O <=> AMP + Diphosphate + L-Asparagine + L-Glutamate (R00578, EC 6.3.5.4). Catalysed by asparagine synthase (glutamine-hydrolysing): JNUCC41_00380, asnB (JNUCC41_14865).
- L-Glutamate => L-Glutamine. ATP + L-Glutamate + Ammonia <=> ADP + Orthophosphate + L-Glutamine (R00253, EC 6.3.1.2). Catalysed by glutamine synthetase: glnA (JNUCC41_17615).
- L-Glutamine => L-Glutamate. 2 L-Glutamate + NADP+ <=> L-Glutamine + 2-Oxoglutarate + NADPH + H+ (R00114, EC 1.4.1.13). Catalysed by glutamate synthase (NADPH) large chain: gltB (JNUCC41_05865), JNUCC41_12740; glutamate synthase (NADPH) small chain: gltD (JNUCC41_05860), JNUCC41_10060.
- L-Threonine <=> Glycine. L-Threonine <=> Glycine + Acetaldehyde (R00751, EC 4.1.2.48). Catalysed by threonine aldolase: JNUCC41_03630.
- Glycine <=> L-Serine. 5,10-Methylenetetrahydrofolate + Glycine + H2O <=> Tetrahydrofolate + L-Serine (R00945, EC 2.1.2.1). Catalysed by glycine hydroxymethyltransferase: JNUCC41_08090, JNUCC41_21675.
- L-Serine => Pyruvate. L-Serine <=> Pyruvate + Ammonia (R00220, EC 4.3.1.17, 4.3.1.19). Catalysed by L-serine dehydratase: sdaAA (JNUCC41_05305), sdaAB (JNUCC41_05310), sdaAB (JNUCC41_16785), sdaAA (JNUCC41_16790), sdaAB (JNUCC41_21720), sdaAA (JNUCC41_21725); threonine dehydratase: ilvA.
- (S)-1-Pyrroline-5-carboxylate => L-Proline. L-Proline + NAD+ <=> (S)-1-Pyrroline-5-carboxylate + NADH + H+ (R01248, EC 1.5.1.2). Catalysed by pyrroline-5-carboxylate reductase: proC.
- O-Phospho-L-serine => L-Cysteine. O-Phospho-L-serine + Hydrogen sulfide <=> L-Cysteine + Orthophosphate (R07274, EC 2.5.1.47). Catalysed by cysteine synthase: cysK.
- L-Histidinol => L-Histidine. L-Histidinol + 2 NAD+ + H2O <=> L-Histidine + 2 NADH + 2 H+ (R01158, EC 1.1.1.23). Catalysed by histidinol dehydrogenase: hisD.
- L-Leucine <=> 4-Methyl-2-oxopentanoate. L-Leucine + 2-Oxoglutarate <=> 4-Methyl-2-oxopentanoate + L-Glutamate (R01090, EC 2.6.1.42). Catalysed by branched-chain amino acid aminotransferase: JNUCC41_22655.

This pathway is Biosynthesis of amino acids - Peribacillus sp. JNUCC41.
KEGG pathway perj01230
Class: Pathway map

Modules complete in this genome
- Lysine biosynthesis, DAP aminotransferase pathway, aspartate => lysine (M00527)
- Valine/isoleucine biosynthesis, pyruvate => valine / 2-oxobutanoate => isoleucine (M00019)
- Serine biosynthesis, glycerate-3P => serine (M00020)
- Cysteine biosynthesis, serine => cysteine (M00021)
- Shikimate pathway, phosphoenolpyruvate + erythrose-4P => chorismate (M00022)
- Tryptophan biosynthesis, chorismate => tryptophan (M00023)
- Histidine biosynthesis, PRPP => histidine (M00026)
- Ornithine biosynthesis, glutamate => ornithine (M00028)
- Formaldehyde assimilation, ribulose monophosphate pathway (M00345)
- Citrate cycle, first carbon oxidation, oxaloacetate => 2-oxoglutarate (M00010)
- Glycolysis, core module involving three-carbon compounds (M00002)
- PRPP biosynthesis, ribose-5P => PRPP (M00005)
- Lysine biosynthesis, acetyl-DAP pathway, aspartate => lysine (M00525)
- Pentose phosphate pathway, non-oxidative phase, fructose-6P => ribose-5P (M00007)
- Proline biosynthesis, glutamate => proline (M00015)
- Methionine biosynthesis, aspartate => homoserine => methionine (M00017)
- Threonine biosynthesis, aspartate => homoserine => threonine (M00018)
- Isoleucine biosynthesis, threonine => 2-oxobutanoate => isoleucine (M00570)
- Leucine biosynthesis, 2-oxoisovalerate => 2-oxoisocaproate (M00432)
- Cysteine biosynthesis, methionine => cysteine (M00609)
- Arginine biosynthesis, ornithine => arginine (M00844)
